Cardiolipin Biosynthesis CL(10:0/i-19:0/a-25:0/a-25:0) (SMP0256645)

Organism: Mus musculus
Category: Metabolite Pathway / Metabolic

Description
Cardiolipin (CL) is an important component of the inner mitochondrial membrane where it constitutes about 20% of the total lipid composition. It is essential for the optimal function of numerous enzymes that are involved in mitochondrial energy metabolism (Wikipedia). Cardiolipin biosynthesis occurs mainly in the mitochondria, but there also exists an alternative synthesis route for CDP-diacylglycerol that takes place in the endoplasmic reticulum. This second route may supplement this pathway. All membrane-localized enzymes are coloured dark green in the image. First, dihydroxyacetone phosphate (or glycerone phosphate) from glycolysis is used by the cytosolic enzyme glycerol-3-phosphate dehydrogenase [NAD(+)] to synthesize sn-glycerol 3-phosphate. Second, the mitochondrial outer membrane enzyme glycerol-3-phosphate acyltransferase esterifies an acyl-group to the sn-1 position of sn-glycerol 3-phosphate to form 1-acyl-sn-glycerol 3-phosphate (lysophosphatidic acid or LPA). Third, the enzyme 1-acyl-sn-glycerol-3-phosphate acyltransferase converts LPA into phosphatidic acid (PA or 1,2-diacyl-sn-glycerol 3-phosphate) by esterifying an acyl-group to the sn-2 position of the glycerol backbone. PA is then transferred to the inner mitochondrial membrane to continue cardiolipin synthesis. Fourth, magnesium-dependent phosphatidate cytidylyltransferase catalyzes the conversion of PA into CDP-diacylglycerol. Fifth, CDP-diacylglycerol--glycerol-3-phosphate 3-phosphatidyltransferase synthesizes phosphatidylglycerophosphate (PGP). Sixth, phosphatidylglycerophosphatase and protein-tyrosine phosphatase dephosphorylates PGP to form phosphatidylglycerol (PG). Last, cardiolipin synthase catalyzes the synthesis of cardiolipin by transferring a phosphatidyl group from a second CDP-diacylglycerol to PG. It requires a divalent metal cation cofactor.

Proteins
Glycerol-3-phosphate dehydrogenase [NAD(+)], cytoplasmic (Gpd1, P13707); Glycerol-3-phosphate dehydrogenase [NAD(+)], cytoplasmic (Gpd1, Q5DTS5); 1-Acyl-sn-glycerol-3-phosphate acyltransferase epsilon (Agpat5, Q9D1E8); 1-acyl-sn-glycerol-3-phosphate acyltransferase epsilon (Agpat5, Q8CGN6); Phosphatidate cytidylyltransferase 2 (Cds2, Q99L43); Phosphatidate cytidylyltransferase 2 (Cds2, Q6NSU1); CDP-diacylglycerol--glycerol-3-phosphate 3-phosphatidyltransferase, mitochondrial (Pgs1, Q8BHF7); CDP-diacylglycerol--glycerol-3-phosphate 3-phosphatidyltransferase, mitochondrial (Pgs1, Q8R4R7); Phosphatidylglycerophosphatase and protein-tyrosine phosphatase 1 (Ptpmt1, Q66GT5); Phosphatidylglycerophosphatase and protein-tyrosine phosphatase 1 (Ptpmt1, Q9D622); Glycerol-3-phosphate acyltransferase; Cardiolipin synthase

Genes in the diagram
Gpam, Crls1

Metabolites
CDP-DG(a-25:0/a-25:0); Coenzyme A; Cytidine monophosphate; Cytidine triphosphate; Decanoyl-CoA; Dihydroxyacetone phosphate; Glycerol 3-phosphate; Hydrogen Ion; Isononadecanoyl-CoA; LysoPA(10:0/0:0); NAD; NADH; PA(10:0/i-19:0); PG(16:0/16:0); PGP(10:0/i-19:0); Phosphate; Pyrophosphate; Water

Reactions among these elements
1. Dihydroxyacetone phosphate + NADH => Glycerol 3-phosphate + NAD; catalyst: Glycerol-3-phosphate dehydrogenase [NAD(+)], cytoplasmic (Gpd1)
2. Decanoyl-CoA + Glycerol 3-phosphate => Coenzyme A + LysoPA(10:0/0:0); catalyst: Glycerol-3-phosphate acyltransferase (Gpam), glycerol-3-phosphate acyltransferase
3. LysoPA(10:0/0:0) + Isononadecanoyl-CoA => Coenzyme A + PA(10:0/i-19:0); catalyst: 1-Acyl-sn-glycerol-3-phosphate acyltransferase epsilon

References
PMID 3027100, PMID 3755721, PMID 3015943, PMID 1721057, PMID 16682971, PMID 16141072